. (ModelSEED/MicrobiomeNotebooks): Glyoxylate and dicarboxylate metabolism
Organism: Hoylesella buccalis ATCC 35310
5 reactions and 4 genes.
The model file names no subsystems; reactions are grouped by the subsystem or pathway that their identifiers have in BiGG, VMH, KEGG or MetaCyc, so a group may be only a fragment of its pathway.

1. 2-Phosphoglycolate phosphohydrolase, EC 3.1.3.18
   H2O + 2-Phosphoglycolate → Phosphate + Glycolate  (cytosol)
   Genes: NPJBCH_00650 or NPJBCH_05480 or NPJBCH_10740 or NPJBCH_12905

2. Glycolate:oxygen 2-oxidoreductase, EC 1.1.3.15
   O2 + Glycolate → H2O2 + Glyoxalate  (cytosol)

3. glycolaldehyde:NAD+ oxidoreductase, EC 1.2.1.21
   H2O + NAD + Glycolaldehyde → NADH + 2 H+ + Glycolate  (cytosol)

4. (S)-Malate:CoA ligase (ADP-forming), EC 6.2.1.9
   ATP + CoA + L-Malate → Malyl-CoA + ADP + Phosphate  (cytosol)

5. (3S)-3-carboxy-3-hydroxypropanoyl-CoA glyoxylate-lyase (acetyl-CoA-forming), EC 4.1.3.24
   Malyl-CoA → Acetyl-CoA + Glyoxalate  (cytosol)